# Glyoxylate and dicarboxylate metabolism - Wolbachia endosymbiont strain TRS of Brugia malayi
KEGG pathway wbm00630
Organism: Wolbachia endosymbiont strain TRS of Brugia malayi (Prokaryotes > Bacteria > Alphaproteobacteria > Wolbachia)
Derived from the reference map by orthology, which does not show that the pathway is active here.
Class: Metabolism > Carbohydrate metabolism

[Glyoxylate cycle (module M00012, partly present)]
1) Acetyl-CoA + Oxaloacetate <=> Citrate. Citrate + CoA <=> Acetyl-CoA + H2O + Oxaloacetate (R00351, EC 2.3.3.1). Catalysed by citrate synthase: Wbm0735.
2) Citrate <=> cis-Aconitate. Citrate <=> cis-Aconitate + H2O (R01325, EC 4.2.1.3). Catalysed by aconitate hydratase A / 2-methylisocitrate dehydratase: Wbm0540.
3) cis-Aconitate <=> Isocitrate. Isocitrate <=> cis-Aconitate + H2O (R01900, EC 4.2.1.3). Catalysed by aconitate hydratase A / 2-methylisocitrate dehydratase: Wbm0540.
4) Isocitrate => Glyoxylate. Reaction R00479. No gene is listed for this step.
5) Acetyl-CoA + Glyoxylate => (S)-Malate. Reaction R00472 or R00473 then R10612. No gene is listed for this step.
6) (S)-Malate <=> Oxaloacetate. (S)-Malate + NAD+ <=> Oxaloacetate + NADH + H+ (R00342, EC 1.1.1.37). Catalysed by malate dehydrogenase: Wbm0244.

[Further reactions]
* Propanoyl-CoA => (S)-Methylmalonyl-CoA. ATP + Propanoyl-CoA + HCO3- <=> ADP + Orthophosphate + (S)-Methylmalonyl-CoA (R01859, EC 6.4.1.3). Catalysed by propionyl-CoA carboxylase alpha subunit: Wbm0455; propionyl-CoA carboxylase beta subunit: Wbm0588.
* 2-Phosphoglycolate => Glycolate. 2-Phosphoglycolate + H2O <=> Glycolate + Orthophosphate (R01334, EC 3.1.3.18). Catalysed by phosphoglycolate phosphatase: Wbm0142.
* Glycine => L-Serine. 5,10-Methylenetetrahydrofolate + Glycine + H2O <=> Tetrahydrofolate + L-Serine (R00945, EC 2.1.2.1). Catalysed by glycine hydroxymethyltransferase: Wbm0005.
* Glycine => Ammonia. Glycine + Tetrahydrofolate + NAD+ <=> 5,10-Methylenetetrahydrofolate + Ammonia + CO2 + NADH + H+ (R01221, EC 1.4.1.27). Catalysed by dihydrolipoyl dehydrogenase: Wbm0559, Wbm0561.
* L-Glutamate => L-Glutamine. ATP + L-Glutamate + Ammonia <=> ADP + Orthophosphate + L-Glutamine (R00253, EC 6.3.1.2). Catalysed by glutamine synthetase: Wbm0275.
